N_pharaonis_iOG654 (ankueken/SCC): Citrate cycle (TCA cycle)
Organism: an organism or community that the file does not name
35 reactions and 9 genes.
The model file names no subsystems; reactions are grouped by the subsystem or pathway that their identifiers have in BiGG, VMH, KEGG or MetaCyc, so a group may be only a fragment of its pathway.

reaction | equation | compartment | EC | gene rule | PMID
Isocitrate:NADP+ oxidoreductase (decarboxylating)_k1 | NADP+ + Isocitrate + Enzyme_GPR_68 → Enzyme_GPR_68_complex | several | - | Empty_grRule_16 | -
Isocitrate:NADP+ oxidoreductase (decarboxylating)_k1 | Enzyme_GPR_68_complex → NADP+ + Isocitrate + Enzyme_GPR_68 | several | - | Empty_grRule_16 | -
Isocitrate hydro-lyase_k1 | Isocitrate + Enzyme_GPR_527 → Enzyme_GPR_527_complex | several | - | Empty_grRule_573 | -
Isocitrate hydro-lyase_k1 | Enzyme_GPR_527_complex → Isocitrate + Enzyme_GPR_527 | several | - | Empty_grRule_573 | -
Isocitrate hydro-lyase_k2 | H2O + cis-Aconitate + Enzyme_GPR_527 → Enzyme_GPR_527_complex | several | - | Empty_grRule_573 | -
Isocitrate hydro-lyase_k2 | Enzyme_GPR_527_complex → H2O + cis-Aconitate + Enzyme_GPR_527 | several | - | Empty_grRule_573 | -
Citrate hydro-lyase_k2 | H2O + cis-Aconitate + Enzyme_GPR_389 → Enzyme_GPR_389_complex | several | - | Empty_grRule_449 | -
Citrate hydro-lyase_k1 | Enzyme_GPR_389_complex → Citrate + Enzyme_GPR_389 | several | - | Empty_grRule_449 | -
Citrate hydro-lyase_k1 | Citrate + Enzyme_GPR_389 → Enzyme_GPR_389_complex | several | - | Empty_grRule_449 | -
Citrate hydro-lyase_k2 | Enzyme_GPR_389_complex → H2O + cis-Aconitate + Enzyme_GPR_389 | several | - | Empty_grRule_449 | -
Isocitrate:NADP+ oxidoreductase (decarboxylating)_k2 | NADPH + Oxalosuccinate + H+ + Enzyme_GPR_68 → Enzyme_GPR_68_complex | several | - | Empty_grRule_16 | -
Isocitrate:NADP+ oxidoreductase (decarboxylating)_k2 | Enzyme_GPR_68_complex → NADPH + Oxalosuccinate + H+ + Enzyme_GPR_68 | several | - | Empty_grRule_16 | -
Oxalosuccinate:NADP+ oxidoreductase (decarboxylating)_k1 | Oxalosuccinate + H+ + Enzyme_GPR_513 → Enzyme_GPR_513_complex | several | - | Empty_grRule_560 | -
Oxalosuccinate:NADP+ oxidoreductase (decarboxylating)_k1 | Enzyme_GPR_513_complex → Oxalosuccinate + H+ + Enzyme_GPR_513 | several | - | Empty_grRule_560 | -
Oxalosuccinate:NADP+ oxidoreductase (decarboxylating)_k2 | CO2 + 2-Oxoglutarate + Enzyme_GPR_513 → Enzyme_GPR_513_complex | several | - | Empty_grRule_560 | -
Oxalosuccinate:NADP+ oxidoreductase (decarboxylating)_k2 | Enzyme_GPR_513_complex → CO2 + 2-Oxoglutarate + Enzyme_GPR_513 | several | - | Empty_grRule_560 | -
1.2.7.3_k1 | Oxidized ferredoxin + CoA + 2-Oxoglutarate + Enzyme_GPR_561 → Enzyme_GPR_561_complex | several | - | Empty_grRule_77 | -
1.2.7.3_k1 | Enzyme_GPR_561_complex → Oxidized ferredoxin + CoA + 2-Oxoglutarate + Enzyme_GPR_561 | several | - | Empty_grRule_77 | -
1.2.7.3_k2 | Reduced ferredoxin + CO2 + Succinyl-CoA + Enzyme_GPR_561 → Enzyme_GPR_561_complex | several | - | Empty_grRule_77 | -
1.2.7.3_k2 | Enzyme_GPR_561_complex → Reduced ferredoxin + CO2 + Succinyl-CoA + Enzyme_GPR_561 | several | - | Empty_grRule_77 | -
Succinate:CoA ligase (ADP-forming)_k2 | ADP + Orthophosphate + Succinyl-CoA + Enzyme_GPR_302 → Enzyme_GPR_302_complex | several | - | Empty_grRule_370 | -
Succinate:CoA ligase (ADP-forming)_k1 | Enzyme_GPR_302_complex → CoA + ATP + Succinate + Enzyme_GPR_302 | several | - | Empty_grRule_370 | -
Succinate:CoA ligase (ADP-forming)_k1 | CoA + ATP + Succinate + Enzyme_GPR_302 → Enzyme_GPR_302_complex | several | - | Empty_grRule_370 | -
Succinate:CoA ligase (ADP-forming)_k2 | Enzyme_GPR_302_complex → ADP + Orthophosphate + Succinyl-CoA + Enzyme_GPR_302 | several | - | Empty_grRule_370 | -
Citrate oxaloacetate-lyase ((pro-3S)-CH2COO- -> acetyl-CoA)_k1 | H2O + Acetyl-CoA + Oxaloacetate + Enzyme_GPR_565 → Enzyme_GPR_565_complex | several | - | Empty_grRule_80 | -
Citrate oxaloacetate-lyase ((pro-3S)-CH2COO- -> acetyl-CoA)_k1 | Enzyme_GPR_565_complex → H2O + Acetyl-CoA + Oxaloacetate + Enzyme_GPR_565 | several | - | Empty_grRule_80 | -
(S)-Malate:NADP+ oxidoreductase_k2 | NADH + Oxaloacetate + H+ + Enzyme_GPR_571 → Enzyme_GPR_571_complex | several | - | Empty_grRule_86 | -
(S)-Malate:NADP+ oxidoreductase_k1 | Enzyme_GPR_571_complex → NAD+ + (S)-Malate + Enzyme_GPR_571 | several | - | Empty_grRule_86 | -
(S)-Malate:NADP+ oxidoreductase_k1 | NAD+ + (S)-Malate + Enzyme_GPR_571 → Enzyme_GPR_571_complex | several | - | Empty_grRule_86 | -
(S)-Malate:NADP+ oxidoreductase_k2 | Enzyme_GPR_571_complex → NADH + Oxaloacetate + H+ + Enzyme_GPR_571 | several | - | Empty_grRule_86 | -
(S)-Malate hydro-lyase_k2 | (S)-Malate + Enzyme_GPR_281 → Enzyme_GPR_281_complex | several | - | Empty_grRule_351 | -
(S)-Malate hydro-lyase_k1 | Enzyme_GPR_281_complex → Fumarate + H2O + Enzyme_GPR_281 | several | - | Empty_grRule_351 | -
(S)-Malate hydro-lyase_k1 | Fumarate + H2O + Enzyme_GPR_281 → Enzyme_GPR_281_complex | several | - | Empty_grRule_351 | -
(S)-Malate hydro-lyase_k2 | Enzyme_GPR_281_complex → (S)-Malate + Enzyme_GPR_281 | several | - | Empty_grRule_351 | -
Citrate oxaloacetate-lyase ((pro-3S)-CH2COO- -> acetyl-CoA)_k2 | Enzyme_GPR_565_complex → CoA + H+ + Citrate + Enzyme_GPR_565 | several | - | Empty_grRule_80 | -

Genes: Empty_grRule_16, Empty_grRule_77, Empty_grRule_80, Empty_grRule_86, Empty_grRule_351, Empty_grRule_370, Empty_grRule_449, Empty_grRule_560, Empty_grRule_573